One subsystem of SRR9219989.asm1 (Gibbons-Lab/2021_microbiome_course_data), a genome-scale metabolic model of an organism or community that the file does not name: 105 reactions and 115 genes.
The model file names no subsystems; reactions are grouped by the subsystem or pathway that their identifiers have in BiGG, VMH, KEGG or MetaCyc, so a group may be only a fragment of its pathway.

- Arsenate + 2 Reduced glutathione + 2 H+ → Arsenite + Oxidized glutathione + H2O in the cytosol. Arsenate reductase (EC 1.20.4.1), encoded by k141_143_15 or (k141_180_15 and k141_264_98).
- Calcium [cytosol] + H+ [periplasm] → Calcium [periplasm] + H+ [cytosol]. Calcium (Ca+2) transport out via proton antiport (periplasm), encoded by k141_182_34.
- Calcium [cytosol] + Sodium [periplasm] ⇌ Calcium [periplasm] + Sodium [cytosol]. Calcium / sodium antiporter (1:1), encoded by k141_221_122.
- 2 Coprogen + Reduced FMN → 2 Coprogen unloaded (no Fe(III)) + 2 Fe2+ + FMN C17H19N4O9P + 2 H+ in the cytosol. Coprogen(Fe(III)) reductase, no gene assigned.
- Coprogen unloaded (no Fe(III)) [cytosol] + H+ [periplasm] → Coprogen unloaded (no Fe(III)) [periplasm] + H+ [cytosol]. Coprogen unloaded secretion, no gene assigned.
- Coprogen unloaded (no Fe(III)) [periplasm] + H+ [periplasm] → Coprogen unloaded (no Fe(III)) [extracellular space] + H+ [cytosol]. Coprogen unloaded secretion (extracellular), no gene assigned.
- Fe2+ [cytosol] + H+ [periplasm] → Fe2+ [periplasm] + H+ [cytosol]. Iron (Fe+2) transport out via proton antiport (periplasm), encoded by k141_66_46.
- ATP [cytosol] + Fe2+ [periplasm] + H2O [cytosol] → ADP [cytosol] + Fe2+ [cytosol] + H+ [cytosol] + Phosphate [cytosol]. Iron (II) transport via ABC system (periplasm), encoded by k141_188_69 or (k141_213_5 and k141_213_6 and k141_213_7 and k141_213_8).
- Fe2+ [periplasm] + H+ [periplasm] → Fe2+ [cytosol] + H+ [cytosol]. Iron (II) transport in via proton symport (periplasm), encoded by k141_26_27.
- Fe2+ [periplasm] → Fe2+ [cytosol]. Iron (+2) transport in via permease (no H+), encoded by k141_30_27.
- 4 Fe2+ + 4 H+ + O2 → 4 Iron (Fe3+) + 2 H2O in the periplasm. Ferroxidase (EC 1.16.3.1), encoded by k141_4_15 or k141_77_45.
- ATP [cytosol] + Iron (Fe3+) [periplasm] + H2O [cytosol] → ADP [cytosol] + Iron (Fe3+) [cytosol] + H+ [cytosol] + Phosphate [cytosol]. Iron (III) transport via ABC system (periplasm to cytoplasm) (EC 3.6.3.30), encoded by k141_192_142 or (k141_143_83 and k141_4_149) or (k141_143_83 and k141_4_67) or (k141_192_142 and k141_57_34).
- 4 Cu+ + 4 H+ + O2 → 4 Copper + 2 H2O in the periplasm. Cuprous Oxidase (Cu+1) (EC 1.16.3), encoded by k141_4_15.
- Copper [periplasm] → Copper [cytosol]. Copper transport in via permease (no H+), encoded by k141_30_27.
- ATP [cytosol] + Copper [cytosol] + H2O [cytosol] → ADP [cytosol] + Copper [periplasm] + H+ [cytosol] + Phosphate [cytosol]. Copper (Cu+2) ABC transporter (periplasm) (EC 3.6.3.4), encoded by k141_188_131 or k141_45_9.
- Hydrogen cyanide + Thiosulfate → H+ + Sulfite + Thiocyanate in the periplasm. Cyanide sulfurtransferase (periplasmic) (EC 2.8.1.1), encoded by k141_192_143 or k141_29_64.
- 2-3-dihydroxybenzoylserine trimer-Fe-III [extracellular space] + H+ [periplasm] → 2-3-dihydroxybenzoylserine trimer-Fe-III [periplasm] + H+ [cytosol]. 23dhbsz3  Fe III import, encoded by (k141_174_14 and k141_270_100 and k141_30_60 and k141_30_61) or (k141_174_14 and k141_30_60 and k141_30_61 and k141_84_176).
- ATP [cytosol] + 2-3-dihydroxybenzoylserine trimer-Fe-III [periplasm] + H2O [cytosol] → ADP [cytosol] + 2-3-dihydroxybenzoylserine trimer-Fe-III [cytosol] + H+ [cytosol] + Phosphate [cytosol]. 23dhbsz3 Fe III transport via ABC system periplasm, encoded by k141_84_167 and k141_84_169 and k141_84_170 and k141_84_171.
- 2 2-3-dihydroxybenzoylserine trimer-Fe-III + NADPH → 2 2-3-dihydroxybenzoylserine trimer + 2 Fe2+ + 3 H+ + NADP+ in the cytosol. Fe(III)-(2,3-dihydroxybenzoylserine)3 reductase via NADPH, encoded by k141_221_2.
- 2-3-dihydroxybenzoylserine trimer + H2O → 2-3-dihydroxybenzoylserine dimer + 2,3-dihydroxybenzoylserine + H+ in the cytosol. 23DHBS polymer hydrolase, encoded by k141_84_175.
- 2-3-dihydroxybenzoylserine dimer + H2O → 2 2,3-dihydroxybenzoylserine + H+ in the cytosol. 23DHBS polymer hydrolase, encoded by k141_84_175.
- FADH2 + 2 2-3-dihydroxybenzoylserine trimer-Fe-III → 2 2-3-dihydroxybenzoylserine trimer + FAD + 2 Fe2+ + 4 H+ in the cytosol. Fe3dhbzs3 Fe III reduction and offloading, encoded by k141_84_175.
- 2 2-3-dihydroxybenzoylserine trimer-Fe-III + Reduced FMN → 2 2-3-dihydroxybenzoylserine trimer + 2 Fe2+ + FMN C17H19N4O9P + 4 H+ in the cytosol. Fe3dhbzs3 Fe III reduction and offloading, encoded by k141_84_175.
- 2 2-3-dihydroxybenzoylserine trimer-Fe-III + Reduced riboflavin → 2 2-3-dihydroxybenzoylserine trimer + 2 Fe2+ + 4 H+ + Riboflavin C17H20N4O6 in the cytosol. Fe3dhbzs3 Fe III reduction and offloading, encoded by k141_84_175.
- Reduced FMN + Isethionic acid + O2 → FMN C17H19N4O9P + Glycolaldehyde + H2O + H+ + Sulfite in the cytosol. FMNH2-dependent monooxygenase (EC 1.14.14.5), encoded by k141_98_63.
- Reduced FMN + Methanesulfonate + O2 → Formaldehyde + FMN C17H19N4O9P + H2O + H+ + Sulfite in the cytosol. FMNH2-dependent monooxygenase (methanesulfonate) (EC 1.14.14.34, 1.14.14.5), encoded by k141_98_63.
- Ethanesulfonate + Reduced FMN + O2 → Acetaldehyde + FMN C17H19N4O9P + H2O + H+ + Sulfite in the cytosol. FMNH2-dependent monooxygenase (ethanesulfonate), encoded by k141_98_63.
- Butanesulfonate + Reduced FMN + O2 → Butanal + FMN C17H19N4O9P + H2O + H+ + Sulfite in the cytosol. FMNH2-dependent monooxygenase (butanesulfonate) (EC 1.14.14.5), encoded by k141_98_63.
- Reduced FMN + O2 + Sulfoacetate → FMN C17H19N4O9P + Glyoxylate + H2O + H+ + Sulfite in the cytosol. FMNH2-dependent monooxygenase (sulfoacetate), encoded by k141_98_63.
- 2 Fe(III)dicitrate + NADPH → 4 Citrate + 2 Fe2+ + H+ + NADP+ in the cytosol. Ferric-dicitrate reductase via nadph, encoded by k141_221_2.
- ATP [cytosol] + Fe(III)dicitrate [periplasm] + H2O [cytosol] → ADP [cytosol] + 2 Citrate [cytosol] + Iron (Fe3+) [cytosol] + H+ [cytosol] + Phosphate [cytosol]. Iron transport from ferric-dicitrate via ABC system (periplasm), encoded by k141_245_17 or (k141_182_12 and k141_182_13) or (k141_245_17 and k141_245_18 and k141_245_19) or (k141_165_10 and k141_165_11 and k141_165_12 and k141_165_13).
- ATP [cytosol] + Ferric 2,3-dihydroxybenzoylserine [periplasm] + H2O [cytosol] → ADP [cytosol] + Ferric 2,3-dihydroxybenzoylserine [cytosol] + H+ [cytosol] + Phosphate [cytosol]. Ferric 2,3-dihydroxybenzoylserine transport via ABC system (periplasm), encoded by k141_84_167 and k141_84_169 and k141_84_170 and k141_84_171.
- Ferric 2,3-dihydroxybenzoylserine → 2,3-dihydroxybenzoylserine + Iron (Fe3+) in the cytosol. Release of Fe(III) from ferric 2,3-dihydroxybenzoylserine, no gene assigned.
- ATP [cytosol] + Fe(III)hydroxamate [periplasm] + H2O [cytosol] → ADP [cytosol] + Fe(III)hydroxamate [cytosol] + H+ [cytosol] + Phosphate [cytosol]. Ferric-dicitrate transport via ABC system (periplasm), encoded by k141_245_17 and k141_245_18 and k141_245_19.
- 2 Fe(III)hydroxamate + Reduced FMN → 2 Fe2+ + 2 Fe(III)hydoxamate, unloaded + FMN C17H19N4O9P + 2 H+ in the cytosol. Fe(III)hydroxamate reductase, no gene assigned.
- Fe(III)hydoxamate, unloaded [cytosol] + H+ [periplasm] → Fe(III)hydoxamate, unloaded [periplasm] + H+ [cytosol]. Fe(III)hydroxamate unloaded secretion, no gene assigned.
- Fe(III)hydoxamate, unloaded [periplasm] + H+ [periplasm] → Fe(III)hydoxamate, unloaded [extracellular space] + H+ [cytosol]. Fe(III)hydroxamate unloaded secretion (extracellular), no gene assigned.
- ATP [cytosol] + Fe-enterobactin [periplasm] + H2O [cytosol] → ADP [cytosol] + Fe-enterobactin [cytosol] + H+ [cytosol] + Phosphate [cytosol]. Fe-enterobactin transport via ABC system (periplasm) (EC 3.6.3.34), encoded by k141_84_167 and k141_84_169 and k141_84_170 and k141_84_171.
- Fe-enterobactin + 3 H2O → 3 2,3-dihydroxybenzoylserine + Iron (Fe3+) + 2 H+ in the cytosol. Enterochelin Esterase (Fe containing), encoded by k141_84_175.
- Fe-enterobactin + H2O + H+ → 2-3-dihydroxybenzoylserine trimer-Fe-III in the cytosol. Enterochelin Esterase (Fe containing), encoded by k141_84_175.
- FADH2 + 2 Fe-enterobactin → 2 Enterochelin + FAD + 2 Fe2+ + 2 H+ in the cytosol. Fe-enterobactin reduction (Fe(III)-unloading), encoded by k141_84_175.
- Enterochelin + 3 H2O → 3 2,3-dihydroxybenzoylserine + 2 H+ in the cytosol. Enterochelin Esterase (EC 3.1.1), encoded by k141_84_175.
- Enterochelin + H2O → 2-3-dihydroxybenzoylserine trimer in the cytosol. Enterobactin hydrolase, encoded by k141_84_175.
- 2 Fe-enterobactin + Reduced FMN → 2 Enterochelin + 2 Fe2+ + FMN C17H19N4O9P + 2 H+ in the cytosol. Fe-enterobactin reduction (Fe(III)-unloading), encoded by k141_84_175.
- 2 Fe-enterobactin + Reduced riboflavin → 2 Enterochelin + 2 Fe2+ + 2 H+ + Riboflavin C17H20N4O6 in the cytosol. Fe-enterobactin reduction (Fe(III)-unloading), encoded by k141_84_175.
- 2 Fe-enterobactin + NADPH → 2 Enterochelin + 2 Fe2+ + H+ + NADP+ in the cytosol. Fe-enterobactin reduction via nadph, encoded by k141_221_2.
- Enterochelin [periplasm] + H+ [periplasm] → Enterochelin [extracellular space] + H+ [cytosol]. Enterochelin transport (secretion periplasm), encoded by k141_30_31.
- ATP [cytosol] + Generic ferrioxamine-Fe-III [periplasm] + H2O [cytosol] → ADP [cytosol] + Generic ferrioxamine-Fe-III [cytosol] + H+ [cytosol] + Phosphate [cytosol]. Ferroxamine transport via ABC system (periplasm), encoded by k141_245_17 or (k141_182_12 and k141_182_13) or (k141_245_17 and k141_245_18 and k141_245_19).
- FADH2 + 2 Generic ferrioxamine-Fe-III → FAD + 2 Fe2+ + 2 Ferroxamine minus Fe(3) + 2 H+ in the cytosol. Ferroxamine reductase, encoded by k141_103_21 or k141_4_175.
- Ferroxamine minus Fe(3) [cytosol] + H+ [periplasm] → Ferroxamine minus Fe(3) [periplasm] + H+ [cytosol]. Ferroxamine (minus Fe3) secretion (to periplasm), no gene assigned.
- Ferroxamine minus Fe(3) [periplasm] + H+ [periplasm] → Ferroxamine minus Fe(3) [extracellular space] + H+ [cytosol]. Ferroxamine (minus Fe3) secretion (to extracellular), no gene assigned.
- 2 Generic ferrioxamine-Fe-III + Reduced FMN → 2 Fe2+ + 2 Ferroxamine minus Fe(3) + FMN C17H19N4O9P + 2 H+ in the cytosol. Ferroxamine reductase, encoded by k141_103_21 or k141_4_175.
- 2 Generic ferrioxamine-Fe-III + Reduced riboflavin → 2 Fe2+ + 2 Ferroxamine minus Fe(3) + 2 H+ + Riboflavin C17H20N4O6 in the cytosol. Ferroxamine reductase, encoded by k141_103_21 or k141_4_175.
- ATP [cytosol] + H2O [cytosol] + Mercury charged 2 [cytosol] → ADP [cytosol] + H+ [cytosol] + Mercury charged 2 [periplasm] + Phosphate [cytosol]. Mercury (Hg+2) ABC transporter (periplasm), encoded by k141_188_131.
- H+ [periplasm] + Mercury charged 2 [cytosol] → H+ [cytosol] + Mercury charged 2 [periplasm]. Mercury (Hg+2) transport out via proton antiport (periplasm), encoded by k141_66_46.
- Magnesium [periplasm] → Magnesium [cytosol]. Magnesium (+2) transport in via diffusion, encoded by k141_150_52 or k141_29_96.
- ATP [cytosol] + H2O [cytosol] + Magnesium [periplasm] → ADP [cytosol] + H+ [cytosol] + Magnesium [cytosol] + Phosphate [cytosol]. Magnesium (Mg+2) ABC transporter (ubtake, periplasm) (EC 3.6.3.2), encoded by k141_180_29 or k141_61_112.
- ATP [cytosol] + H2O [cytosol] + Molybdate [periplasm] → ADP [cytosol] + H+ [cytosol] + Molybdate [cytosol] + Phosphate [cytosol]. Molybdate transport via ABC system (periplasm) (EC 3.6.3.29), encoded by k141_84_5 or (k141_84_4 and k141_84_5) or (k141_143_81 and k141_143_82 and k141_143_83) or (k141_84_4 and k141_84_5 and k141_84_6) or (k141_143_80 and k141_143_81 and k141_143_82 and k141_143_83) or (k141_143_81 and k141_143_82 and k141_143_83 and k141_66_49).
- Nitrous oxide [periplasm] ⇌ Nitrous oxide [cytosol]. Nitrious oxide transport (diffusion), spontaneous (no gene).
- 3 H+ [periplasm] + 2 Sodium [cytosol] → 3 H+ [cytosol] + 2 Sodium [periplasm]. Sodium proton antiporter (H:NA is 1.5) (periplasm), encoded by k141_18_4.
- 2 H+ [periplasm] + Sodium [cytosol] → 2 H+ [cytosol] + Sodium [periplasm]. Sodium proton antiporter (H:NA is 2) (periplasm), encoded by k141_4_120.
- H+ [periplasm] + Sodium [cytosol] → H+ [cytosol] + Sodium [periplasm]. Sodium transport out via proton antiport (cytoplasm to periplasm), encoded by k141_182_34 or k141_182_4 or k141_188_14 or k141_252_73 or k141_45_15 or k141_91_8.
- Ammonium [periplasm] ⇌ Ammonium [cytosol]. Ammonia reversible transport (periplasm), encoded by k141_45_41 (can also be spontaneous).
- Nitric oxide [periplasm] ⇌ Nitric oxide [cytosol]. NO transport (diffusion), spontaneous (no gene).
- O2 [periplasm] ⇌ O2 [cytosol]. O2 transport via diffusion (periplasm), spontaneous (no gene).
- H+ [periplasm] + Phosphate [periplasm] → H+ [cytosol] + Phosphate [cytosol]. Phosphate reversible transport via symport (periplasm), encoded by k141_180_4 or k141_30_77.
- Phosphate [cytosol] → Phosphate [periplasm]. Phosphate export via facillated diffusion (periplasm), encoded by k141_195_33.
- ATP [cytosol] + H2O [cytosol] + Phosphate [periplasm] → ADP [cytosol] + H+ [cytosol] + 2 Phosphate [cytosol]. Phosphate transport via ABC system (uptake, periplasm) (EC 3.6.3.27), encoded by (k141_24_24 and k141_24_25 and k141_24_26) or (k141_24_23 and k141_24_24 and k141_24_25 and k141_24_26).
- ATP [cytosol] + H2O [cytosol] + Salmochelin-S4-Fe-III [periplasm] → ADP [cytosol] + H+ [cytosol] + Phosphate [cytosol] + Salmochelin-S4-Fe-III [cytosol]. Salmochelin S4 Fe III transport via ABC system periplasm, encoded by k141_84_167 and k141_84_169 and k141_84_170 and k141_84_171.
- Reduced FMN + 2 Salmochelin-S4-Fe-III → 2 Fe2+ + FMN C17H19N4O9P + 4 H+ + 2 Salmochelin-S4 in the cytosol. Salmochelin S4 Fe III reduction Fe III unloading, no gene assigned.
- H+ [periplasm] + Salmochelin-S4 [periplasm] → H+ [cytosol] + Salmochelin-S4 [extracellular space]. Salmochelin S4 transport secretion periplasm, no gene assigned.
- Selenite [extracellular space] ⇌ Selenite [cytosol]. Selenite transport via diffusion, cytosol, no gene assigned.
- ATP [cytosol] + H2O [cytosol] + Selenate [periplasm] → ADP [cytosol] + H+ [cytosol] + Phosphate [cytosol] + Selenate [cytosol]. Selenatenate transport via ABC system (periplasm), encoded by (k141_143_81 and k141_143_83 and k141_66_49) or (k141_263_3 and k141_263_4 and k141_98_64) or (k141_98_62 and k141_98_64 and k141_98_65) or (k141_143_80 and k141_143_81 and k141_143_82 and k141_143_83) or (k141_143_81 and k141_143_82 and k141_143_83 and k141_66_49).
- Menaquinol 8 + Selenate → H2O + Menaquinone 8 + Selenite in the cytosol. Selenate reductase, encoded by k141_78_22 or (k141_170_30 and k141_170_31) or (k141_170_30 and k141_170_31 and k141_170_32).
- 2 H+ [periplasm] + Selenate [periplasm] → 2 H+ [cytosol] + Selenate [cytosol]. Selenate transport via proton symport (periplasm), encoded by k141_143_80 and k141_143_81 and k141_143_82 and k141_143_83.
- ATP [cytosol] + H2O [cytosol] + Selenite [periplasm] → ADP [cytosol] + H+ [cytosol] + Phosphate [cytosol] + Selenite [cytosol]. Selenite ABC transporter (periplasm), encoded by (k141_143_80 and k141_143_81 and k141_143_82 and k141_143_83) or (k141_143_81 and k141_143_82 and k141_143_83 and k141_66_49).
- H+ [periplasm] + Selenite [periplasm] → H+ [cytosol] + Selenite [cytosol]. Selenite transport via proton symport (periplasm), encoded by k141_143_80 and k141_143_81 and k141_143_82 and k141_143_83.
- H+ [periplasm] + Sulfate [periplasm] → H+ [cytosol] + Sulfate [cytosol]. Sulfate transport in via proton symport (periplasm to cytoplasm), encoded by k141_143_91 or k141_182_23.
- ATP [cytosol] + H2O [cytosol] + Sulfate [periplasm] → ADP [cytosol] + H+ [cytosol] + Phosphate [cytosol] + Sulfate [cytosol]. Sulfate transport via ABC system (periplasm) (EC 3.6.3.25), encoded by (k141_143_81 and k141_143_82 and k141_143_83) or (k141_84_4 and k141_84_5 and k141_84_6) or (k141_143_80 and k141_143_81 and k141_143_82 and k141_143_83) or (k141_143_81 and k141_143_82 and k141_143_83 and k141_66_49).
- ATP [cytosol] + H2O [cytosol] + Thiosulfate [periplasm] → ADP [cytosol] + H+ [cytosol] + Phosphate [cytosol] + Thiosulfate [cytosol]. Thiosulfate transport via ABC system (periplasm) (EC 3.6.3.25), encoded by (k141_143_81 and k141_143_82 and k141_143_83) or (k141_143_80 and k141_143_81 and k141_143_82 and k141_143_83) or (k141_143_81 and k141_143_82 and k141_143_83 and k141_66_49).
- ATP [cytosol] + Cadmium [cytosol] + H2O [cytosol] → ADP [cytosol] + Cadmium [periplasm] + H+ [cytosol] + Phosphate [cytosol]. Cadmium (Cd+2) ABC transporter (periplasm) (EC 3.6.3.3, 3.6.3.46), encoded by k141_188_131.
- Cadmium [periplasm] → Cadmium [cytosol]. Cadmium (+2) transport in via permease (no H+), encoded by k141_30_27.
- Cadmium [cytosol] + H+ [periplasm] → Cadmium [periplasm] + H+ [cytosol]. Cadmium (Cd+2) transport out via proton antiport (periplasm), encoded by k141_66_46 or k141_84_17.
- 2 Chloride [cytosol] + H+ [periplasm] → 2 Chloride [periplasm] + H+ [cytosol]. Chloride transport out via proton antiport (2:1) (periplasm), encoded by k141_170_28 or k141_245_21.
- Chloride [periplasm] → Chloride [cytosol]. Chloride ion transport in via diffusion (periplasm), encoded by k141_170_28.
- ATP [cytosol] + Co2+ [cytosol] + H2O [cytosol] → ADP [cytosol] + Co2+ [periplasm] + H+ [cytosol] + Phosphate [cytosol]. Cobalt (Co+2) ABC transporter (periplasm), encoded by k141_188_131 or (k141_192_64 and k141_78_70).
- Co2+ [periplasm] → Co2+ [cytosol]. Cobalt transport in via permease (no H+), encoded by k141_150_52 or k141_29_96 or k141_30_27.
- Co2+ [cytosol] + H+ [periplasm] → Co2+ [periplasm] + H+ [cytosol]. Cobalt (Co+2) transport out via proton antiport (periplasm), encoded by k141_66_46 or k141_84_17.
- ATP [cytosol] + Co2+ [periplasm] + H2O [cytosol] → ADP [cytosol] + Co2+ [cytosol] + H+ [cytosol] + Phosphate [cytosol]. Cobalt II transport via ABC system periplasm I, encoded by k141_270_55 or k141_78_70 or (k141_192_64 and k141_78_70).
- ATP [cytosol] + H2O [cytosol] + Potassium [periplasm] → ADP [cytosol] + H+ [cytosol] + Potassium [cytosol] + Phosphate [cytosol]. Potassium ABC transporter (periplasm) (EC 3.6.3.10, 3.6.3.12), encoded by (k141_84_80 and k141_84_81 and k141_84_82) or (k141_84_80 and k141_84_81 and k141_84_82 and k141_84_83).
- H+ [periplasm] + Potassium [cytosol] → H+ [cytosol] + Potassium [periplasm]. Potassium transport out via proton antiport (periplasm), encoded by k141_182_34 or k141_182_4 or k141_188_13 or k141_188_14 or k141_252_73 or k141_27_30 or k141_45_15 or k141_4_90.
- H+ [periplasm] + Potassium [periplasm] → H+ [cytosol] + Potassium [cytosol]. Potassium transport in via proton symport (periplasm), encoded by k141_174_12 or k141_77_11 or k141_97_1 or (k141_103_26 and k141_77_11) or (k141_29_47 and k141_77_11) or (k141_103_26 and k141_29_47 and k141_77_11).
- H+ [periplasm] + Manganese [cytosol] → H+ [cytosol] + Manganese [periplasm]. Manganese (Mn+2) transport out via proton antiport (periplasm), encoded by k141_66_46 or k141_84_17.
- Manganese [periplasm] → Manganese [cytosol]. Manganese transport in via permease (no H+), encoded by k141_30_27.
- ATP [cytosol] + H2O [cytosol] + Manganese [periplasm] → ADP [cytosol] + H+ [cytosol] + Manganese [cytosol] + Phosphate [cytosol]. Manganese Mn2 transport via ABC system periplasm (EC 3.6.3.35), encoded by k141_192_243 or (k141_192_243 and k141_192_244) or (k141_213_6 and k141_213_7 and k141_213_8) or (k141_213_5 and k141_213_6 and k141_213_7 and k141_213_8).
- ATP [cytosol] + H2O [cytosol] + Nickel [cytosol] → ADP [cytosol] + H+ [cytosol] + Nickel [periplasm] + Phosphate [cytosol]. Nickle (Ni+2) ABC transporter (periplasm) (EC 3.6.3.24), encoded by k141_188_131 or k141_188_141 or k141_188_142.
- Nickel [periplasm] → Nickel [cytosol]. Nickel (+2) transport in via permease (no H+), encoded by k141_150_52 or k141_29_96.
- H+ [periplasm] + Nickel [cytosol] → H+ [cytosol] + Nickel [periplasm]. Nickle (Ni+2) transport out via proton antiport (periplasm), encoded by k141_66_46 or k141_84_17.
- ATP [cytosol] + H2O [cytosol] + Nickel [periplasm] → ADP [cytosol] + H+ [cytosol] + Nickel [cytosol] + Phosphate [cytosol]. Nickel transport via ABC system (uptake, periplasm) (EC 3.6.3.24), encoded by k141_188_138 or k141_61_112 or (k141_192_64 and k141_78_70) or (k141_188_138 and k141_188_139 and k141_188_140 and k141_188_141 and k141_188_142).
- H+ [periplasm] + Nitrite [periplasm] → H+ [cytosol] + Nitrite [cytosol]. Nitrite transport in via proton symport, reversible (periplasm), encoded by k141_182_42 or k141_188_31 or k141_27_103 or k141_57_57.
- Nitrite [cytosol] + Nitrate [periplasm] → Nitrite [periplasm] + Nitrate [cytosol]. Nitrate transport in via nitrite antiport (periplasm), encoded by k141_182_42 or k141_57_57.
- ATP [cytosol] + H2O [cytosol] + Zinc [cytosol] → ADP [cytosol] + H+ [cytosol] + Phosphate [cytosol] + Zinc [periplasm]. Zinc (Zn+2) ABC transporter, efflux (periplasm) (EC 3.6.3.5), encoded by k141_188_131.
- Zinc [periplasm] → Zinc [cytosol]. Zinc transport in via permease (no H+), encoded by k141_30_27.
- H+ [periplasm] + Zinc [cytosol] → H+ [cytosol] + Zinc [periplasm]. Zinc (Zn+2) transport out via proton antiport (periplasm), encoded by k141_66_46 or k141_84_17.
- ATP [cytosol] + H2O [cytosol] + Zinc [periplasm] → ADP [cytosol] + H+ [cytosol] + Phosphate [cytosol] + Zinc [cytosol]. Zinc (Zn+2) transport via ABC system (periplasm) (EC 3.6.3.5), encoded by k141_192_243 or (k141_192_242 and k141_192_244) or (k141_192_243 and k141_192_244) or (k141_192_242 and k141_192_243 and k141_192_244).

Subsystem: Inorganic Ion Transport and Metabolism